One subsystem of Path2Models BMID000000141723, a genome-scale metabolic model of Neisseria gonorrhoeae (strain NCCP11945): 19 reactions and 25 genes.
The model assigns no subsystems; reactions are grouped by the KEGG pathway of their KEGG reaction, so a group may be only a fragment of its pathway. Arrows are two-way because the pipeline did not curate directions.

reaction | equation | compartment | EC | gene rule | PMID
UTP:alpha-D-glucose-1-phosphate uridylyltransferase | H(+) + diphosphate(3-) + UDP-D-glucose(2-) ⇌ H(+) + UTP (3-) + alpha-D-glucose 1-phosphate(2-) | intracellular | 2.7.7.9 | NGK_0355 or MetaCyc_GJ73_364_MONOMER | -
alpha-D-Glucose 1-phosphate 1,6-phosphomutase | alpha-D-glucose 6-phosphate(2-) ⇌ alpha-D-glucose 1-phosphate(2-) | intracellular | 5.4.2.10, 5.4.2.2, 5.4.2.5, 5.4.2.6, 5.4.2.8 | NGK_0533 or MetaCyc_GJ73_547_MONOMER | -
UDP-glucose:alpha-D-galactose-1-phosphate uridylyltransferase | alpha-D-galactose 1-phosphate(2-) + UDP-D-glucose(2-) ⇌ alpha-D-glucose 1-phosphate(2-) + UDP-alpha-D-galactose | intracellular | 2.7.7.12 | - | -
UDP-glucose 4-epimerase | UDP-D-glucose(2-) ⇌ UDP-alpha-D-galactose | intracellular | 5.1.3.2 | NGK_2363 or MetaCyc_GJ73_2421_MONOMER | -
UTP:N-acetyl-alpha-D-glucosamine-1-phosphate uridylyltransferase | H(+) + diphosphate(3-) + UDP-N-acetyl-alpha-D-glucosamine(2-) ⇌ H(+) + UTP (3-) + N-acetyl-alpha-D-glucosamine 1-phosphate(2-) | intracellular | 2.7.7.23 | NGK_2178 or MetaCyc_GJ73_2226_MONOMER | -
Acetyl-CoA:D-glucosamine-1-phosphate N-acetyltransferase | H(+) + CoA + N-acetyl-alpha-D-glucosamine 1-phosphate(2-) ⇌ acetyl-CoA(4-) + alpha-D-glucosamine 1-phosphate(1-) | intracellular | 2.3.1.157 | NGK_2178 or MetaCyc_GJ73_2226_MONOMER | -
D-Glucosamine 1-phosphate 1,6-phosphomutase | alpha-D-glucosamine 1-phosphate(1-) ⇌ 2-ammonio-2-deoxy-D-glucopyranose 6-phosphate(1-) | intracellular | 5.4.2.10, 5.4.2.2 | NGK_1567 or MetaCyc_GJ73_1598_MONOMER | -
L-glutamine:D-fructose-6-phosphate isomerase (deaminating) | L-glutamine zwitterion + beta-D-fructofuranose 6-phosphate(2-) ⇌ 2-ammonio-2-deoxy-D-glucopyranose 6-phosphate(1-) + L-glutamate | intracellular | 2.6.1.16 | NGK_2188 or MetaCyc_GJ73_2236_MONOMER | -
D-glucosamine-6-phosphate aminohydrolase (ketol isomerizing) | H2O + 2-ammonio-2-deoxy-D-glucopyranose 6-phosphate(1-) ⇌ NH4(+) + beta-D-fructofuranose 6-phosphate(2-) | intracellular | 3.5.99.6 | NGK_2188 | -
alpha-D-Glucose 6-phosphate ketol-isomerase | beta-D-fructofuranose 6-phosphate(2-) ⇌ alpha-D-glucose 6-phosphate(2-) | intracellular | 5.3.1.9 | NGK_1169 or NGK_2055 or MetaCyc_GJ73_1193_MONOMER or MetaCyc_GJ73_2097_MONOMER | -
ATP:alpha-D-glucose 6-phosphotransferase | H(+) + alpha-D-glucose 6-phosphate(2-) + ADP ⇌ ATP + alpha-D-glucose | intracellular | 2.7.1.1, 2.7.1.2 | NGK_1172 | -
Polyphosphate:D-glucose 6-phosphotransferase | an oligophosphate + alpha-D-glucose ⇌ an oligophosphate + alpha-D-glucose 6-phosphate(2-) | intracellular | 2.7.1.63 | NGK_1172 | -
Phosphoenolpyruvate:UDP-N-acetyl-D-glucosamine 1-carboxyvinyl-transferase | UDP-N-acetyl-alpha-D-glucosamine(2-) + phosphoenolpyruvate ⇌ UDP-N-acetyl-3-O-(1-carboxylatovinyl)-alpha-D-glucosamine + phosphate | intracellular | 2.5.1.7 | NGK_2335 or MetaCyc_GJ73_2387_MONOMER | -
UDP-N-acetylmuramate:NADP+ oxidoreductase | H(+) + NADH(2-) + UDP-N-acetyl-3-O-(1-carboxylatovinyl)-alpha-D-glucosamine ⇌ UDP-N-acetyl-alpha-D-muramate + NAD(+) | intracellular | 1.1.1.158 | NGK_0554 | -
CDP-4-dehydro-3,6-dideoxy-D-glucose:NAD+ 3-oxydoreductase | H(+) + NADH(2-) + CDP-4-dehydro-6-deoxy-D-glucose(2-) ⇌ CDP-4-dehydro-3,6-dideoxy-D-glucose(2-) + H2O + NAD(+) | intracellular | 1.17.1.1 | NGK_1248 | -
CDP-4-dehydro-3,6-dideoxy-D-glucose:NADP+ 3-oxydoreductase | H(+) + CDP-4-dehydro-6-deoxy-D-glucose(2-) + NADPH ⇌ CDP-4-dehydro-3,6-dideoxy-D-glucose(2-) + H2O + NADP(+) | intracellular | 1.17.1.1 | NGK_1248 | -
UDP-N-acetylmuramate:NADP+ oxidoreductase | H(+) + UDP-N-acetyl-3-O-(1-carboxylatovinyl)-alpha-D-glucosamine + NADPH ⇌ NADP(+) + UDP-N-acetyl-alpha-D-muramate | intracellular | 1.1.1.158 | NGK_0554 or MetaCyc_GJ73_568_MONOMER | -
chitobiose N-acetylglucosaminohydrolase | N,N'-diacetylchitobiose + H2O ⇌ 2 N-acetyl-D-glucosamine | intracellular | 3.2.1.52 | NGK_0181 or MetaCyc_GJ73_184_MONOMER or MetaCyc_GJ73_2689_MONOMER | -
N-acetylmuramate 6-phosphate hydro-lyase (N-acetyl-D-glucosamine 6-phosphate forming) | (R)-lactate + N-acetyl-D-glucosamine 6-phosphate ⇌ N-acetyl-beta-muramate 6-phosphate + H2O | intracellular | 4.2.1.126 | - | -

Genes: NGK_1169, NGK_2055, MetaCyc_GJ73_1193_MONOMER, MetaCyc_GJ73_2097_MONOMER, NGK_0533, MetaCyc_GJ73_547_MONOMER, NGK_1172, NGK_0355, MetaCyc_GJ73_364_MONOMER, NGK_2363, MetaCyc_GJ73_2421_MONOMER, NGK_2188, MetaCyc_GJ73_2236_MONOMER, NGK_2178, MetaCyc_GJ73_2226_MONOMER, NGK_1567, MetaCyc_GJ73_1598_MONOMER, NGK_2335, MetaCyc_GJ73_2387_MONOMER, NGK_0554, MetaCyc_GJ73_568_MONOMER, NGK_0181, MetaCyc_GJ73_184_MONOMER, MetaCyc_GJ73_2689_MONOMER, NGK_1248

Subsystem: Amino sugar and nucleotide sugar metabolism